A KEGG organism pathway
Organism: Escherichia coli B C3029 (Prokaryotes > Bacteria > Enterobacteria > Escherichia)
Projected from a reference pathway through KEGG orthologs, so not all of it need apply to this organism.

Reactions
  L-Tyrosine <=> 3-(4-Hydroxyphenyl)pyruvate. L-Tyrosine + 2-Oxoglutarate <=> 3-(4-Hydroxyphenyl)pyruvate + L-Glutamate (R00734, EC 2.6.1.1, 2.6.1.57, 2.6.1.9). Catalysed by aspartate aminotransferase: C3029_09050; histidinol-phosphate aminotransferase: C3029_14260; aromatic-amino-acid transaminase: C3029_01925.
  3,4-Dihydroxyphenylacetaldehyde => 3,4-Dihydroxyphenylacetate. 3,4-Dihydroxyphenylacetaldehyde + NAD+ + H2O <=> 3,4-Dihydroxyphenylacetate + NADH + H+ (R03300, EC 1.2.1.39). Catalysed by phenylacetaldehyde dehydrogenase: C3029_11365.
  Tyramine => 4-Hydroxyphenylacetaldehyde. Tyramine + H2O + Oxygen <=> 4-Hydroxyphenylacetaldehyde + Ammonia + Hydrogen peroxide (R02382, EC 1.4.3.21). Catalysed by primary-amine oxidase: tynA (C3029_11370).
  4-Hydroxyphenylacetaldehyde <=> 4-Hydroxyphenylacetate. 4-Hydroxyphenylacetaldehyde + NAD+ + H2O <=> 4-Hydroxyphenylacetate + NADH + H+ (R02695, EC 1.2.1.39). Catalysed by phenylacetaldehyde dehydrogenase: C3029_11365.
  Succinate semialdehyde => Succinate. Succinate semialdehyde + NAD+ + H2O <=> Succinate + NADH + H+ (R00713, EC 1.2.1.16). Catalysed by succinate-semialdehyde dehydrogenase / glutarate-semialdehyde dehydrogenase: gabD (C3029_17265).
  Succinate semialdehyde => Succinate. Succinate semialdehyde + NADP+ + H2O <=> Succinate + NADPH + H+ (R00714, EC 1.2.1.16, 1.2.1.79). Catalysed by succinate-semialdehyde dehydrogenase / glutarate-semialdehyde dehydrogenase: gabD.
  Dopamine => 3,4-Dihydroxyphenylacetaldehyde. Dopamine + H2O + Oxygen <=> 3,4-Dihydroxyphenylacetaldehyde + Ammonia + Hydrogen peroxide (R04300, EC 1.4.3.21). Catalysed by primary-amine oxidase: tynA.
  (R)-3-(4-Hydroxyphenyl)lactate <=> 3-(4-Hydroxyphenyl)pyruvate. (R)-3-(4-Hydroxyphenyl)lactate + NAD+ <=> 3-(4-Hydroxyphenyl)pyruvate + NADH + H+ (R03337, EC 1.1.1.237). Catalysed by hydroxycarboxylate dehydrogenase B: C3029_08270.
  (R)-3-(4-Hydroxyphenyl)lactate <=> 3-(4-Hydroxyphenyl)pyruvate. (R)-3-(4-Hydroxyphenyl)lactate + NADP+ <=> 3-(4-Hydroxyphenyl)pyruvate + NADPH + H+ (R03339, EC 1.1.1.237). Catalysed by hydroxycarboxylate dehydrogenase B: C3029_08270.
  3,4-Dihydroxyphenylethyleneglycol <=> 3,4-Dihydroxymandelaldehyde. 3,4-Dihydroxyphenylethyleneglycol + NAD+ <=> 3,4-Dihydroxymandelaldehyde + NADH + H+ (R04880, EC 1.1.1.1). Catalysed by S-(hydroxymethyl)glutathione dehydrogenase / alcohol dehydrogenase: C3029_05385; acetaldehyde dehydrogenase / alcohol dehydrogenase: C3029_10605; alcohol dehydrogenase, propanol-preferring: adhP (C3029_11765); alcohol dehydrogenase: C3029_22060.

Compounds on the reference map, across all species
Pyruvate; Succinate; L-Tyrosine; Fumarate; Phenol; Acetoacetate; Succinate semialdehyde; 3,4-Dihydroxy-L-phenylalanine; Tyramine; Hydroquinone; Homogentisate; L-Noradrenaline; 2,5-Dihydroxybenzoate; 4-Hydroxyphenylacetate; L-Adrenaline; 4-Coumarate; Dopaquinone; 4-Maleylacetoacetate; 3,5-Diiodo-L-tyrosine; 4-Fumarylacetoacetate; 3,4-Dihydroxyphenylacetate; 3-(4-Hydroxyphenyl)pyruvate; Maleic acid; L-Dopachrome; Thyroxine; Rosmarinate; Maleylpyruvate; N-Methyltyramine; Triiodothyronine; 3-Fumarylpyruvate; 3-Iodo-L-tyrosine; 2-Oxohept-3-enedioate; 4-Chlorophenylacetate; Dopamine; 4-Hydroxyphenylacetaldehyde; (R)-3-(4-Hydroxyphenyl)lactate; 3,4-Dihydroxyphenylacetaldehyde; 3-(3,4-Dihydroxyphenyl)pyruvate; 5-Carboxy-2-oxohept-3-enedioate; 5,6-Dihydroxyindole-2-carboxylate; 5-Carboxymethyl-2-hydroxymuconate; 3-Amino-3-(4-hydroxyphenyl)propanoate; 2-Hydroxy-5-carboxymethylmuconate semialdehyde; 4-(L-Alanin-3-yl)-2-hydroxy-cis,cis-muconate 6-semialdehyde; 5-(L-Alanin-3-yl)-2-hydroxy-cis,cis-muconate 6-semialdehyde; 4-Hydroxyphenylacetyl-CoA; 2-Hydroxy-3-(4-hydroxyphenyl)propenoate; 3,4-Dihydroxyphenylethyleneglycol; 3,4-Dihydroxymandelaldehyde; 5,6-Dihydroxyindole; Indole-5,6-quinone; 3,4-Dihydroxymandelate; 3-Methoxy-4-hydroxyphenylacetaldehyde; Homovanillate; 3-Methoxy-4-hydroxyphenylglycolaldehyde; 3-Methoxy-4-hydroxymandelate; Gentisate aldehyde; 3-Methoxytyramine; L-Metanephrine; L-Normetanephrine; 3-Hydroxyphenylacetate; 3-Methoxy-4-hydroxyphenylethyleneglycol; 4-Hydroxyphenylacetylglutamic acid; p-Hydroxyphenylacetylglycine; 2-Hydroxyhepta-2,4-dienedioate; 2-Carboxy-2,3-dihydro-5,6-dihydroxyindole; 4-Hydroxyphenylethanol; Salidroside; Stizolobate; Stizolobinate; Hordenine; 2,4-Dihydroxyhept-2-enedioate; 3,4-Dihydroxyphenylpropanoate; Cysteinyldopa; Phaeomelanin; Eumelanin; 5,6-Indolequinone-2-carboxylic acid; (R)-3-(3,4-Dihydroxyphenyl)lactate

Name of this pathway: Tyrosine metabolism - Escherichia coli B C3029
KEGG pathway ecob00350
Class: Metabolism > Amino acid metabolism

Related pathways
  Citrate cycle (TCA cycle); Phenylalanine metabolism; Phenylalanine, tyrosine and tryptophan biosynthesis; Pyruvate metabolism; Dioxin degradation; Butanoate metabolism
